Organism: Bos taurus
Category: Metabolic

## Reactions and transport
1. NADH + Dihydroxyacetone phosphate + Hydrogen Ion => NAD + Glycerol 3-phosphate; enzyme: Glycerol-3-phosphate dehydrogenase [NAD(+)], cytoplasmic (GPD1)
2. Palmitoleyl-CoA + Glycerol 3-phosphate => Coenzyme A + LPA(16:1(9Z)/0:0); enzyme: Dihydroxyacetone phosphate acyltransferase (GNPAT)
3. Transport: LPA(16:1(9Z)/0:0) [Mitochondrial Outer Membrane] => LPA(16:1(9Z)/0:0) [Endoplasmic Reticulum Membrane]
4. Linoleoyl-CoA + LPA(16:1(9Z)/0:0) => Coenzyme A + PA(16:1(9Z)/18:2(9Z,12Z)); enzyme: 1-acyl-sn-glycerol-3-phosphate acyltransferase alpha (AGPAT1)
5. PA(16:1(9Z)/18:2(9Z,12Z)) + Water => DG(16:1(9Z)/18:2(9Z,12Z)/0:0) + Phosphate; enzyme: Lipin 1 (LPIN1)
6. Meadoyl-CoA + DG(16:1(9Z)/18:2(9Z,12Z)/0:0) => TG(16:1(9Z)/18:2(9Z,12Z)/20:3(5Z,8Z,11Z)) + Coenzyme A; enzyme: Diacylglycerol O-acyltransferase 1 (DGAT1)

## Linked pathways
Glycolysis via Dihydroxyacetone phosphate

## Proteins
Glycerol-3-phosphate dehydrogenase [NAD(+)], cytoplasmic (GPD1, Q5EA88); Dihydroxyacetone phosphate acyltransferase (GNPAT, A4IF87); Lipin 1 (LPIN1, E1BPE8); Diacylglycerol O-acyltransferase 1 (DGAT1, Q8MK44); 1-acyl-sn-glycerol-3-phosphate acyltransferase alpha (AGPAT1, Q95JH2)

## Metabolites
Coenzyme A; DG(16:1(9Z)/18:2(9Z,12Z)/0:0); Dihydroxyacetone phosphate; Glycerol 3-phosphate; Hydrogen Ion; LPA(16:1(9Z)/0:0); Linoleoyl-CoA; Meadoyl-CoA; NAD; NADH; PA(16:1(9Z)/18:2(9Z,12Z)); Palmitoleyl-CoA; Phosphate; TG(16:1(9Z)/18:2(9Z,12Z)/20:3(5Z,8Z,11Z)); Water

## Summary
A triglyceride (TG, triacylglycerol, TAG, or triacylglyceride) is an ester derived from glycerol and three fatty acids. Triglycerides are the main constituents of body fat in humans and other animals, as well as vegetable fat. They are also present in the blood to enable the bidirectional transference of adipose fat and blood glucose from the liver, and are a major component of human skin oils (Wikipedia). De novo biosynthesis of triglycerides is also known as the phosphatidic acid pathway, and it is mainly associated with the liver and adipose tissue. All membrane-localized enzymes are coloured dark green in the image. First, dihydroxyacetone phosphate (or glycerone phosphate) from glycolysis is used by the cytosolic enzyme glycerol-3-phosphate dehydrogenase [NAD(+)] to synthesize sn-glycerol 3-phosphate. Second, the mitochondrial outer membrane enzyme glycerol-3-phosphate acyltransferase esterifies an acyl-group to the sn-1 position of sn-glycerol 3-phosphate to form 1-acyl-sn-glycerol 3-phosphate (lysophosphatidic acid or LPA). The next three steps are localized to the endoplasmic reticulum membrane. The enzyme 1-acyl-sn-glycerol-3-phosphate acyltransferase converts LPA into phosphatidic acid (1,2-diacyl-sn-glycerol 3-phosphate) by esterifying an acyl-group to the sn-2 position of the glycerol backbone. Next, magnesium-dependent phosphatidate phosphatase catalyzes the conversion of phosphatidic acid into diacylglycerol. Last, the enzyme diacylglycerol O-acyltransferase synthesizes triacylglycerol from diacylglycerol and a fatty acyl-CoA.

Pathway: De Novo Triacylglycerol Biosynthesis TG(16:1(9Z)/18:2(9Z,12Z)/20:3(5Z,8Z,11Z)) (SMP0074323, PW075339)